Lactobacillus brevis strain TMW 1.2113 (Tjmoutinho/Lactobacillus): Exchange and demand reactions
Organism: Levilactobacillus brevis
112 reactions.

Boundary reactions, extracellular, both ways: H+; L-methionine R-oxide; Pb; Glycine; L-alanylglycine; ala-L-Thr-L; ala-L-glu-L; Salicin; Cd2+; GLUM; D-Fructose; H2O; Cu2+; Glycerol-3-phosphate; L-Arabinose; D-Mannitol; Cys-Gly; GLCN; NH3; L-Arginine; Ornithine; Ni2+; hexanesulfonate; Maltose; Nicotinamide ribonucleotide; Glycerol; Gly-Met; Phosphate; L-Methionine; Choline sulfate; Zn2+; Choline; ala-L-asp-L; D-Glucose; Sucrose; ethanesulfonate; Dulcose; Taurine; 2-keto-3-deoxygluconate; Gly-Phe; D-Serine; L-Glutamate; GABA; L-Serine; Xylose; D-Methionine; L-Aspartate; N-Acetyl-D-glucosamine; Butyro-betaine; Gly-Cys; Ursin; XAN; Gly-Gln; Allantoin; Riboflavin; Sorbitol; D-Alanine; Galactose; Cytosine; Mg; D-Mannose; Thiamin; Isethionate; butanesulfonate; L-Lysine; BET; Gly-Tyr; fe3; Na+; Mn2+; Co2+; ARSENOBETAINE; L-Methionine S-oxide; Hg2+; Ala-Leu; L-Cysteate; gly-asp-L; MOPS; TRHL; HYXN; crotonobetaine; Sulfoacetate; gly-pro-L; Gly-Leu; O2; gly-glu-L; methanesulfonate; Ala-Gln; Uracil; L-Glutamine; met-L-ala-L; gly-asn-L; K+; LACT; Ala-His; CO2; L-Isoleucine; PAN; Spermidine; Cl-; L-Tryptophan; L-Valine; Menaquinone 7; Folate; Propionate; meso-2,6-Diaminopimelate; Palmitate; Heme; Ca2+; Putrescine; ocdca.

Boundary reactions, cytosol, both ways: Biomass.